Riboflavin metabolism in an organism or community that the file does not name
Subsystem of SRR9205712.asm1 (Gibbons-Lab/2021_microbiome_course_data), a genome-scale metabolic model of an organism or community that the file does not name. It holds 3 reactions and 4 genes.
The model file names no subsystems; reactions are grouped by the subsystem or pathway that their identifiers have in BiGG, VMH, KEGG or MetaCyc, so a group may be only a fragment of its pathway.

1. Acid phosphatase (FMN), EC 3.1.3.102, 3.1.3.2
   FMN C17H19N4O9P + H2O => Phosphate + Riboflavin C17H20N4O6  (cytosol)
   Genes: k141_34_8 or k141_35_222

2. GTP cyclohydrolase II
   GTP + 3 H2O => 2 5 Diamino 6 hydroxy 4 5 phosphoribosylamino pyrimidine + Formate + 2 H+ + Diphosphate  (cytosol)
   Genes: k141_89_7

3. Diaminohydroxyphosphoribosylaminopyrimidine deaminase
   2 5 Diamino 6 hydroxy 4 5 phosphoribosylamino pyrimidine + H2O + H+ => 5-Amino-6-(5'-phosphoribosylamino)uracil + Ammonium  (cytosol)
   Genes: k141_51_241